Pentose phosphate pathway - Bacillus velezensis UCMB5033
KEGG pathway bama00030
Organism: Bacillus velezensis UCMB5033 (Prokaryotes > Bacteria > Bacilli > Bacillus)
Projected from a reference pathway through KEGG orthologs, so not all of it need apply to this organism.
Class: Metabolism > Carbohydrate metabolism

[Pentose phosphate pathway (Pentose phosphate cycle) (module M00004, complete in this genome)]
1) beta-D-Glucose 6-phosphate => D-Glucono-1,5-lactone 6-phosphate. beta-D-Glucose 6-phosphate + NADP+ <=> D-Glucono-1,5-lactone 6-phosphate + NADPH + H+ (R02736, EC 1.1.1.363, 1.1.1.49). Catalysed by glucose-6-phosphate 1-dehydrogenase: zwf (RBAU_2352). Alternatively: beta-D-Glucose 6-phosphate + NAD+ <=> D-Glucono-1,5-lactone 6-phosphate + NADH + H+ (R10907, EC 1.1.1.363). Catalysed by glucose-6-phosphate 1-dehydrogenase: zwf.
2) D-Glucono-1,5-lactone 6-phosphate => 6-Phospho-D-gluconate. D-Glucono-1,5-lactone 6-phosphate + H2O <=> 6-Phospho-D-gluconate (R02035, EC 3.1.1.31). Catalysed by 6-phosphogluconolactonase: ykgB (RBAU_1263).
3) 6-Phospho-D-gluconate => D-Ribulose 5-phosphate. 6-Phospho-D-gluconate + NADP+ <=> D-Ribulose 5-phosphate + CO2 + NADPH + H+ (R01528, EC 1.1.1.44). Catalysed by 6-phosphogluconate dehydrogenase: gndA (RBAU_2353). Alternatively: 6-Phospho-D-gluconate + NAD+ <=> D-Ribulose 5-phosphate + CO2 + NADH + H+ (R10221, EC 1.1.1.343). Catalysed by 6-phosphogluconate dehydrogenase: gndA.
4) D-Ribulose 5-phosphate <=> D-Xylulose 5-phosphate (R01529, EC 5.1.3.1). Catalysed by ribulose-phosphate 3-epimerase: rpe (RBAU_1538).
5) From the product of step 3: D-Ribulose 5-phosphate <=> D-Ribose 5-phosphate. D-Ribose 5-phosphate <=> D-Ribulose 5-phosphate (R01056, EC 5.3.1.6). Catalysed by ribose 5-phosphate isomerase B: ywlF (RBAU_3544).
6) D-Ribose 5-phosphate + D-Xylulose 5-phosphate <=> Sedoheptulose 7-phosphate + D-Glyceraldehyde 3-phosphate. Sedoheptulose 7-phosphate + D-Glyceraldehyde 3-phosphate <=> D-Ribose 5-phosphate + D-Xylulose 5-phosphate (R01641, EC 2.2.1.1). Catalysed by transketolase: tkt (RBAU_1746).
7) Sedoheptulose 7-phosphate + D-Glyceraldehyde 3-phosphate <=> D-Erythrose 4-phosphate + D-Fructose 6-phosphate (R08575, EC 2.2.1.2). Catalysed by transaldolase: ywjH (RBAU_3563).
8) D-Erythrose 4-phosphate + D-Xylulose 5-phosphate <=> D-Fructose 6-phosphate + D-Glyceraldehyde 3-phosphate. D-Fructose 6-phosphate + D-Glyceraldehyde 3-phosphate <=> D-Erythrose 4-phosphate + D-Xylulose 5-phosphate (R01067, EC 2.2.1.1). Catalysed by transketolase: tkt.
9) D-Fructose 6-phosphate <=> alpha-D-Glucose 6-phosphate. alpha-D-Glucose 6-phosphate <=> D-Fructose 6-phosphate (R13199, EC 5.3.1.9). Catalysed by glucose-6-phosphate isomerase: pgi (RBAU_2970).
10) alpha-D-Glucose 6-phosphate <=> beta-D-Glucose 6-phosphate (R02739, EC 5.3.1.9). Catalysed by glucose-6-phosphate isomerase: pgi.

[Formaldehyde assimilation, ribulose monophosphate pathway (module M00345, complete in this genome)]
1) D-Ribulose 5-phosphate + Formaldehyde <=> D-arabino-Hex-3-ulose 6-phosphate (R05338, EC 4.1.2.43). Catalysed by 3-hexulose-6-phosphate synthase: hxlA (RBAU_0337).
2) D-arabino-Hex-3-ulose 6-phosphate <=> D-Fructose 6-phosphate (R05339, EC 5.3.1.27). Catalysed by 6-phospho-3-hexuloisomerase: hxlB (RBAU_0336).
3) D-Fructose 6-phosphate => D-Fructose 1,6-bisphosphate. ATP + D-Fructose 6-phosphate <=> ADP + D-Fructose 1,6-bisphosphate (R00756, EC 2.7.1.11). Catalysed by 6-phosphofructokinase 1: pfkA (RBAU_2763).
4) D-Fructose 1,6-bisphosphate <=> D-Glyceraldehyde 3-phosphate. D-Fructose 1,6-bisphosphate <=> Glycerone phosphate + D-Glyceraldehyde 3-phosphate (R01068, EC 4.1.2.13). Catalysed by fructose-bisphosphate aldolase, class II: fbaA (RBAU_3564).

[Further reactions]
  2-Dehydro-3-deoxy-6-phospho-D-gluconate <=> D-Glyceraldehyde 3-phosphate + Pyruvate (R05605, EC 4.1.2.14). Catalysed by 2-dehydro-3-deoxyphosphogluconate aldolase / (4S)-4-hydroxy-2-oxoglutarate aldolase: kdgA (RBAU_1774).
  D-Ribose 5-phosphate <=> 5-Phospho-alpha-D-ribose 1-diphosphate. ATP + D-Ribose 5-phosphate <=> AMP + 5-Phospho-alpha-D-ribose 1-diphosphate (R01049, EC 2.7.6.1). Catalysed by ribose-phosphate pyrophosphokinase: prs (RBAU_0056).
  2-Dehydro-3-deoxy-D-gluconate => 2-Dehydro-3-deoxy-6-phospho-D-gluconate. ATP + 2-Dehydro-3-deoxy-D-gluconate <=> ADP + 2-Dehydro-3-deoxy-6-phospho-D-gluconate (R01541, EC 2.7.1.45). Catalysed by 2-dehydro-3-deoxygluconokinase: RBAU_1772.
  D-Fructose 1,6-bisphosphate => D-Fructose 6-phosphate. D-Fructose 1,6-bisphosphate + H2O <=> D-Fructose 6-phosphate + Orthophosphate (R00762, EC 3.1.3.11). Catalysed by fructose-1,6-bisphosphatase II: ywjI (RBAU_3561); fructose-1,6-bisphosphatase III: fbp (RBAU_3828).
  alpha-D-Glucose 6-phosphate <=> beta-D-Fructose 6-phosphate (R02740, EC 5.3.1.9). Catalysed by glucose-6-phosphate isomerase: pgi.
  D-Gluconic acid => 6-Phospho-D-gluconate. ATP + D-Gluconic acid <=> ADP + 6-Phospho-D-gluconate (R01737, EC 2.7.1.12). Catalysed by gluconokinase: gntK (RBAU_3279).
  D-Gluconic acid <=> 2-Keto-D-gluconic acid. D-Gluconic acid + NADP+ <=> 2-Keto-D-gluconic acid + NADPH + H+ (R01739, EC 1.1.1.215). Catalysed by glyoxylate/hydroxypyruvate/2-ketogluconate reductase: yvcT (RBAU_3330).
  D-Ribose <=> D-Ribose 5-phosphate. ATP + D-Ribose <=> ADP + D-Ribose 5-phosphate (R01051, EC 2.7.1.15). Catalysed by ribokinase: rbsK (RBAU_3451).
  alpha-D-Ribose 1-phosphate <=> D-Ribose 5-phosphate (R01057, EC 5.4.2.2, 5.4.2.7). Catalysed by phosphoglucomutase: pgcA (RBAU_0920); phosphopentomutase: drm (RBAU_2300).
  beta-D-Glucose <=> D-Glucono-1,5-lactone. beta-D-Glucose + NAD+ <=> D-Glucono-1,5-lactone + NADH + H+ (R01520, EC 1.1.1.47). Catalysed by glucose 1-dehydrogenase: ycdF (RBAU_0281), gdh (RBAU_0391).
  beta-D-Glucose <=> D-Glucono-1,5-lactone. beta-D-Glucose + NADP+ <=> D-Glucono-1,5-lactone + NADPH + H+ (R01521, EC 1.1.1.47). Catalysed by glucose 1-dehydrogenase: ycdF, gdh.
  2-Deoxy-D-ribose 1-phosphate <=> 2-Deoxy-D-ribose 5-phosphate (R02749, EC 5.4.2.7). Catalysed by phosphopentomutase: drm.
  2-Deoxy-D-ribose 5-phosphate <=> D-Glyceraldehyde 3-phosphate. 2-Deoxy-D-ribose 5-phosphate <=> D-Glyceraldehyde 3-phosphate + Acetaldehyde (R01066, EC 4.1.2.4). Catalysed by deoxyribose-phosphate aldolase: deoC (RBAU_3782).
  Deoxyribose <=> 2-Deoxy-D-ribose 5-phosphate. 2-Deoxy-D-ribose 5-phosphate + ADP <=> Deoxyribose + ATP (R02750, EC 2.7.1.15). Catalysed by ribokinase: rbsK.

[Modules complete in this genome]
  Formaldehyde assimilation, ribulose monophosphate pathway (M00345)
  Pentose phosphate pathway (Pentose phosphate cycle) (M00004)
  PRPP biosynthesis, ribose-5P => PRPP (M00005)
  Pentose phosphate pathway, oxidative phase, glucose-6P => ribulose-5P (M00006)
  Pentose phosphate pathway, non-oxidative phase, fructose-6P => ribose-5P (M00007)
  Galacturonate degradation, bacteria, galacturonate => pyruvate + glyceraldehyde-3P (M00631)
